AGORA2 Acinetobacter baumannii ABNIH23: genome-scale metabolic model of Acinetobacter baumannii ABNIH23 (version 2.01)
AGORA2 reconstructs the metabolism of human-associated microbes: drafts from KBase/ModelSEED refined with the DEMETER pipeline (Heinken et al. 2023, PMID 36658342).

The model has 1552 reactions, 1361 metabolites and 803 genes. Metabolites by compartment: cytosol 1077, extracellular space 142, periplasm 142.

Subsystems (reactions, genes):
- Transport, periplasmatic: 305, 0
- Glycerophospholipid metabolism: 172, 22
- Exchange/demand reaction: 156, 107
- Fatty acid synthesis: 131, 28
- Nucleotide interconversion: 56, 33
- Cell wall biosynthesis: 44, 20
- Valine, leucine, and isoleucine metabolism: 36, 45
- Lipopolysaccharide biosynthesis: 30, 11
- Arginine and proline metabolism: 27, 32
- Glycolysis/gluconeogenesis: 25, 35
- Folate metabolism: 24, 21
- Methionine and cysteine metabolism: 22, 25
- Glycine, serine, alanine, and threonine metabolism: 22, 30
- Ubiquinone and other terpenoid-quinone biosynthesis: 20, 8
- Citric acid cycle: 19, 22
- NAD metabolism: 19, 19
- Reactions with no subsystem: 19, 6
- Pyruvate metabolism: 18, 26
- Peptide metabolism: 18, 6
- Phenylalanine metabolism: 18, 26
- Histidine metabolism: 17, 22
- Pentose phosphate pathway: 16, 14
- Biotin metabolism: 15, 7
- Terpenoid backbone biosynthesis: 14, 8
- Glyoxylate and dicarboxylate metabolism: 14, 16
- Purine catabolism: 13, 13
- Vitamin B12 metabolism: 13, 7
- Thiamine metabolism: 13, 14
- Vitamin B2 metabolism: 13, 12
- Butanoate metabolism: 12, 23
- Purine synthesis: 12, 11
- Benzoate degradation: 11, 18
- Tryptophan metabolism: 11, 22
- CoA synthesis: 11, 8
- Lysine metabolism: 10, 15
- Vitamin B6 metabolism: 10, 8
- Glutamate metabolism: 10, 13
- Alanine and aspartate metabolism: 10, 19
- Tyrosine metabolism: 9, 15
- Pyrimidine synthesis: 9, 17
- Heme synthesis: 9, 8
- Propanoate metabolism: 8, 10
- Fatty acid oxidation: 8, 11
- Sulfur metabolism: 8, 12
- Pyrimidine catabolism: 8, 6
- Glutathione metabolism: 7, 11
- Urea cycle: 7, 8
- Aminosugar metabolism: 7, 10
- Drug metabolism: 6, 2
- Beta-alanine metabolism: 5, 8
- Unassigned: 5, 4
- Naphthalene degradation: 4, 2
- Others: 4, 8
- Pentose and glucuronate interconversions: 3, 3
- Tetrahydrobiopterin metabolism: 3, 3
- Cholesterol metabolism: 3, 2
- Fructose and mannose metabolism: 3, 4
- Nucleotide salvage pathway: 3, 2
- Inositol phosphate metabolism: 3, 1
- Nitrogen metabolism: 3, 2
- ROS detoxification: 3, 8
- Polycyclic aromatic hydrocarbon degradation: 2, 1
- Nucleotide sugar metabolism: 2, 0
- Galactose metabolism: 2, 5
- tRNA Charging: 2, 2
- Carbon fixation pathways in prokaryotes: 1, 6
- Aminobenzoate degradation: 1, 1
- Phosphonate and phosphinate metabolism: 1, 1
- Ascorbate and aldarate metabolism: 1, 1
- Miscellaneous: 1, 2
- Biosynthesis of siderophore group nonribosomal peptides: 1, 1
- Transport, extracellular: 1, 1
- Aminophosphonate metabolism: 1, 1
- Oxidative phosphorylation: 1, 1
- Starch and sucrose metabolism: 1, 1